One subsystem of 1747.94 (emmamglass/PATHGENN), a genome-scale metabolic model of Cutibacterium acnes: 36 reactions and 13 genes.
The model file names no subsystems; reactions are grouped by the subsystem or pathway that their identifiers have in BiGG, VMH, KEGG or MetaCyc, so a group may be only a fragment of its pathway.
Identifiers like pad:TIIST44_03980 are KEGG genes, often of other species, which seem to stand in for this genome's matching genes.

1. Acyl-Coenzyme A Ligase, EC 6.2.1.3
   Palmitate + ATP + CoA => AMP + Palmitoyl-CoA + PPi + H+  (cytosol)
   Genes: pad:TIIST44_03980 or pac:PPA1724 or pad:TIIST44_00970

2. ACCOACr, EC 6.4.1.2
   ATP + Acetyl-CoA + H2CO3 => ADP + Phosphate + H+ + Malonyl-CoA  (cytosol)
   Genes: pac:PPA1719

3. FabD, EC 2.3.1.39, 2.3.1.85, 2.3.1.86
   Malonyl-CoA + ACP + H+ <=> Malonyl-acyl-carrierprotein- + CoA  (cytosol)
   Genes: pak:HMPREF0675_4044

4. 3-oxo-hexanoyl-[acyl-carrier protein] synthase, EC 2.3.1.179, 2.3.1.180, 2.3.1.41
   Butyryl-ACP + Malonyl-acyl-carrierprotein- <=> CO2 + 3-Oxohexanoyl-[acp] + ACP  (cytosol)
   Genes: pad:TIIST44_09735

5. 3-Hydroxyhexanoyl-[Acyl-Carrier Protein] Reductase, EC 1.1.1.100, 2.3.1.85, 2.3.1.86
   D-3-Hydroxyhexanoyl-[acp] + NADP <=> 3-Oxohexanoyl-[acp] + NADPH  (cytosol)
   Genes: caw:Q783_09600 or pacd:EGX94_10230 or pad:TIIST44_01885 or scc:Spico_1573 or pbv:AR543_00465

6. Fatty-Acyl-Acp Hydrolase (N-C8:0), EC 3.1.2.-, 3.1.2.14
   Octanoyl-ACP + H2O <=> octanoate + H+ + ACP  (cytosol)
   Genes: kak:Kalk_18075

7. Fatty-Acyl-Acp Hydrolase (N-C10:0), EC 3.1.2.-, 3.1.2.14
   Decanoyl-ACP + H2O <=> Decanoate + H+ + ACP  (cytosol)
   Genes: kak:Kalk_18075

8. 3.1.2.21-RXN, EC 3.1.2.14
   Dodecanoyl-ACP + H2O <=> ddca + H+ + ACP  (cytosol)
   Genes: kak:Kalk_18075

9. 3-oxoacyl-[acyl-carrier-protein] synthase, EC 2.3.1.179, 2.3.1.180, 2.3.1.41
   Myristoyl-ACP + Malonyl-acyl-carrierprotein- <=> CO2 + 3-oxohexadecanoyl-acp + ACP  (cytosol)
   Genes: pad:TIIST44_09735

10. (3R)-3-Hydroxypalmitoyl-[acyl-carrier-protein]:NADP+ oxidoreductase, EC 1.1.1.100, 2.3.1.85, 2.3.1.86
   R-3-hydroxypalmitoyl-acyl-carrierprotein- + NADP + 2 H+ <=> 3-oxohexadecanoyl-acp + NADPH  (cytosol)
   Genes: caw:Q783_09600 or pacd:EGX94_10230 or pad:TIIST44_01885 or scc:Spico_1573 or pbv:AR543_00465

11. 3-oxo-decanoyl-[acyl-carrier protein] synthase, EC 2.3.1.179, 2.3.1.180, 2.3.1.41
   Octanoyl-ACP + Malonyl-acyl-carrierprotein- <=> CO2 + 3-oxodecanoyl-acp + ACP  (cytosol)
   Genes: pad:TIIST44_09735

12. (3R)-3-Hydroxydecanoyl-[acyl-carrier-protein]:NADP+ oxidoreductase, EC 1.1.1.100, 2.3.1.85, 2.3.1.86
   (R)-3-Hydroxydecanoyl-[acyl-carrier protein] + NADP <=> 3-oxodecanoyl-acp + NADPH + H+  (cytosol)
   Genes: caw:Q783_09600 or pacd:EGX94_10230 or pad:TIIST44_01885 or scc:Spico_1573 or pbv:AR543_00465

13. Beta-Ketoacyl-Acp Synthetase, EC 2.3.1.179, 2.3.1.180, 2.3.1.41
   Dodecanoyl-ACP + Malonyl-acyl-carrierprotein- <=> CO2 + 3-oxotetradecanoyl-acp + ACP  (cytosol)
   Genes: pad:TIIST44_09735

14. 3-Oxo-Meristoyl-[Acyl-Carrier Protein] Reductase, EC 1.1.1.100, 2.3.1.85, 2.3.1.86
   HMA + NADP <=> 3-oxotetradecanoyl-acp + NADPH  (cytosol)
   Genes: caw:Q783_09600 or pacd:EGX94_10230 or pad:TIIST44_01885 or scc:Spico_1573 or pbv:AR543_00465

15. 3-oxo-octanoyl-[acyl-carrier protein] synthase, EC 2.3.1.179, 2.3.1.180, 2.3.1.41
   Hexanoyl-ACP + H+ + Malonyl-acyl-carrierprotein- <=> CO2 + 3-oxooctanoyl-acp + ACP  (cytosol)
   Genes: pad:TIIST44_09735

16. (3R)-3-Hydroxyoctanoyl-[acyl-carrier-protein]:NADP+ oxidoreductase, EC 1.1.1.100, 2.3.1.85, 2.3.1.86
   (R)-3-Hydroxyoctanoyl-[acyl-carrier protein] + NADP <=> 3-oxooctanoyl-acp + NADPH + H+  (cytosol)
   Genes: caw:Q783_09600 or pacd:EGX94_10230 or pad:TIIST44_01885 or scc:Spico_1573 or pbv:AR543_00465

17. Acetoacetyl-[Acyl-Carrier Protein] Synthase, EC 2.3.1.179, 2.3.1.180, 2.3.1.41
   Acetyl-ACP + Malonyl-acyl-carrierprotein- <=> CO2 + Acetoacetyl-ACP + ACP  (cytosol)
   Genes: pad:TIIST44_09735

18. (3R)-3-Hydroxybutanoyl-[acyl-carrier protein]:NADP+ oxidoreductase, EC 1.1.1.100, 2.3.1.85, 2.3.1.86
   (R)-3-Hydroxybutanoyl-[acyl-carrier protein] + NADP <=> Acetoacetyl-ACP + NADPH  (cytosol)
   Genes: caw:Q783_09600 or pacd:EGX94_10230 or pad:TIIST44_01885 or scc:Spico_1573 or pbv:AR543_00465

19. 3-oxo-dodecanoyl-[acyl-carrier protein] synthase, EC 2.3.1.179, 2.3.1.180, 2.3.1.41
   Decanoyl-ACP + Malonyl-acyl-carrierprotein- <=> CO2 + 3-oxododecanoyl-acp + ACP  (cytosol)
   Genes: pad:TIIST44_09735

20. 3-Oxo-Dodecanoyl-[Acyl-Carrier Protein] Reductase, EC 1.1.1.100, 2.3.1.85, 2.3.1.86
   D-3-Hydroxydodecanoyl-[acp] + NADP <=> 3-oxododecanoyl-acp + NADPH  (cytosol)
   Genes: caw:Q783_09600 or pacd:EGX94_10230 or pad:TIIST44_01885 or scc:Spico_1573 or pbv:AR543_00465

21. 3-Oxoacyl-[Acyl-Carrier-Protein] Synthase Homolog, EC 2.3.1.-, 2.3.1.179, 2.3.1.41
   hexadecanoyl-acp + H+ + Malonyl-acyl-carrierprotein- <=> 3-Oxostearoyl-[acp] + CO2 + ACP  (cytosol)
   Genes: pad:TIIST44_09735

22. C-acyltransferase(decarboxylating, oxoacyl- and enoyl-reducing), EC 1.3.1.9, 2.3.1.86
   NAD + Myristoyl-ACP <=> (2E)-Tetradecenoyl-[acp] + NADH + 2 H+  (cytosol)
   Genes: aab:A4R43_12615

23. C-acyltransferase(decarboxylating, oxoacyl- and enoyl-reducing and, EC 1.3.1.10, 2.3.1.85
   NADP + Myristoyl-ACP <=> NADPH + 2 H+ + (2E)-Tetradecenoyl-[acp]  (cytosol)
   Genes: aab:A4R43_12615

24. Fatty-Acid Synthase, EC 2.3.1.85, 2.3.1.86, 4.2.1.58
   (R)-3-Hydroxydecanoyl-[acyl-carrier protein] <=> H2O + H+ + (2E)-Decenoyl-[acp]  (cytosol)

25. 2enoyl-acp reductase (c10:0), EC 1.3.1.9, 2.3.1.86
   NAD + Decanoyl-ACP <=> (2E)-Decenoyl-[acp] + NADH + 2 H+  (cytosol)
   Genes: aab:A4R43_12615

26. Enoyl-[Acyl-Carrier-Protein] Reductase (Nadph) (N-C10:0), EC 1.3.1.10, 2.3.1.85
   NADPH + 2 H+ + (2E)-Decenoyl-[acp] <=> NADP + Decanoyl-ACP  (cytosol)
   Genes: aab:A4R43_12615

27. Hexadecanoyl-[Acyl-Carrier Protein:Malonyl-Coa, EC 1.3.1.10, 2.3.1.85
   (2E)-Hexadecenoyl-[acp] + NADPH + H+ <=> NADP + hexadecanoyl-acp  (cytosol)
   Genes: aab:A4R43_12615

28. 2enoyl-acp reductase (c16:0), EC 1.3.1.9, 2.3.1.86
   NAD + hexadecanoyl-acp <=> NADH + H+ + (2E)-Hexadecenoyl-[acp]  (cytosol)
   Genes: aab:A4R43_12615

29. Enoyl-[Acyl-Carrier-Protein] Reductase (Nadph) (N-C8:0), EC 1.3.1.10, 1.3.1.39, 2.3.1.85
   (2E)-Octenoyl-[acp] + NADPH + H+ <=> NADP + Octanoyl-ACP  (cytosol)
   Genes: aab:A4R43_12615

30. Trans Oct-2-Enoyl-[Acp] Reductase, EC 1.3.1.9, 2.3.1.86
   NAD + Octanoyl-ACP <=> NADH + H+ + (2E)-Octenoyl-[acp]  (cytosol)
   Genes: aab:A4R43_12615

31. 2enoyl-acp reductase (c4:0), EC 1.3.1.9, 2.3.1.86
   NAD + Butyryl-ACP <=> But-2-enoyl-[acyl-carrier protein] + NADH + 2 H+  (cytosol)
   Genes: aab:A4R43_12615

32. Enoyl-[Acyl-Carrier-Protein] Reductase (Nadph) (N-C4:0), EC 1.3.1.10
   NADPH + 2 H+ + But-2-enoyl-[acyl-carrier protein] <=> NADP + Butyryl-ACP  (cytosol)
   Genes: aab:A4R43_12615

33. Trans Dodec-2-Enoyl-[Acp] Reductase, EC 1.3.1.9, 2.3.1.86
   NAD + Dodecanoyl-ACP <=> (2E)-Dodecenoyl-[acp] + NADH + 2 H+  (cytosol)
   Genes: aab:A4R43_12615

34. Enoyl-[Acyl-Carrier-Protein] Reductase (Nadph) (N-C12:0), EC 1.3.1.10, 1.3.1.39, 2.3.1.85
   NADPH + 2 H+ + (2E)-Dodecenoyl-[acp] <=> NADP + Dodecanoyl-ACP  (cytosol)
   Genes: aab:A4R43_12615

35. Enoyl-[Acyl-Carrier-Protein] Reductase (Nadph) (N-C6:0), EC 1.3.1.10, 1.3.1.39, 2.3.1.85
   (2E)-Hexenoyl-[acp] + NADPH + H+ <=> NADP + Hexanoyl-ACP  (cytosol)
   Genes: aab:A4R43_12615

36. Trans Hex-2-Enoyl-[Acp]-Reductase, EC 1.3.1.9, 2.3.1.86
   NAD + Hexanoyl-ACP <=> NADH + H+ + (2E)-Hexenoyl-[acp]  (cytosol)
   Genes: aab:A4R43_12615

Genes: pad:TIIST44_03980, pac:PPA1724, pad:TIIST44_00970, pak:HMPREF0675_4044, kak:Kalk_18075, pac:PPA1719, caw:Q783_09600, pacd:EGX94_10230, pad:TIIST44_01885, scc:Spico_1573, pbv:AR543_00465, pad:TIIST44_09735, aab:A4R43_12615

Subsystem: Fatty acid biosynthesis